One subsystem of NP_bin_53_pep (JianfengLiu1/Biohydrogen_GEMs_iMeta), a genome-scale metabolic model of an organism or community that the file does not name: 6 reactions and 6 genes.
The model file names no subsystems; reactions are grouped by the subsystem or pathway that their identifiers have in BiGG, VMH, KEGG or MetaCyc, so a group may be only a fragment of its pathway.

- ATP + L-Glutamate + Ammonium → ADP + L-Glutamine + H+ + Phosphate in the cytosol. Glutamine synthetase (EC 6.3.1.2), encoded by NP_bin_53_GM001606. Rhea 16169, 16170; KEGG R00253; MetaNetX MNXR100024.
- L-Glutamine + H2O → L-Glutamate + Ammonium in the cytosol. Glutaminase (EC 1.4.1.13, 1.4.7.1, 3.5.1.2, 3.5.1.38, 4.3.3.6, 6.3.4.2, 6.3.5.2, 6.3.5.4, 6.3.5.5), encoded by NP_bin_53_GM000096 or NP_bin_53_GM000250. Rhea 15889, 15890; KEGG R00256; MetaNetX MNXR100030.
- L-Glutamate + H2O + Nicotinamide adenine dinucleotide ⇌ 2-Oxoglutarate + H+ + Nicotinamide adenine dinucleotide - reduced + Ammonium in the cytosol. Glutamate dehydrogenase  NAD (EC 1.4.1.2, 1.4.1.3, 1.4.1.4), encoded by NP_bin_53_GM001838. Rhea 15133, 15134; KEGG R00243; MetaNetX MNXR100085.
- L-Glutamate + H2O + Nicotinamide adenine dinucleotide phosphate ⇌ 2-Oxoglutarate + H+ + Nicotinamide adenine dinucleotide phosphate - reduced + Ammonium in the cytosol. Glutamate dehydrogenase (NADP) (EC 1.4.1.13, 1.4.1.3, 1.4.1.4), encoded by NP_bin_53_GM000827 or NP_bin_53_GM001838. Rhea 11612, 11613; KEGG R00248; MetaNetX MNXR100086.
- 2-Oxoglutarate + L-Glutamine + H+ + Nicotinamide adenine dinucleotide - reduced → 2 L-Glutamate + Nicotinamide adenine dinucleotide in the cytosol. Glutamate synthase  NADH2 (EC 1.4.1.14), encoded by NP_bin_53_GM000096 or NP_bin_53_GM001182. Rhea 13753, 13754; KEGG R00093; MetaNetX MNXR100289.
- 2-Oxoglutarate + L-Glutamine + H+ + Nicotinamide adenine dinucleotide phosphate - reduced → 2 L-Glutamate + Nicotinamide adenine dinucleotide phosphate in the cytosol. Glutamate synthase (NADPH) (EC 1.4.1.13), encoded by NP_bin_53_GM000096 or NP_bin_53_GM001182. Rhea 15501, 15502; KEGG R00114; MetaNetX MNXR100291.

Genes: NP_bin_53_GM001606, NP_bin_53_GM001838, NP_bin_53_GM000827, NP_bin_53_GM000096, NP_bin_53_GM000250, NP_bin_53_GM001182

Subsystem: Glutamate metabolism